Metabolic pathways - Aeromonas rivipollensis (part 2 of 8)
KEGG pathway arv01100
Organism: Aeromonas rivipollensis (Prokaryotes > Bacteria > other Gammaproteobacteria > Aeromonas)
Derived from the reference map by orthology, which does not show that the pathway is active here.

Glycolysis (Embden-Meyerhof pathway), glucose => pyruvate (module M00001, complete in this genome)
Step 1: alpha-D-Glucose <=> alpha-D-Glucose 6-phosphate. ATP + alpha-D-Glucose <=> ADP + alpha-D-Glucose 6-phosphate (R01786, EC 2.7.1.2). Catalysed by glucokinase: C7N77_10980. Alternatively: Polyphosphate + alpha-D-Glucose <=> Polyphosphate + alpha-D-Glucose 6-phosphate (R02189, EC 2.7.1.63). Catalysed by polyphosphate glucokinase: C7N77_08140.
Step 2: alpha-D-Glucose 6-phosphate <=> D-Fructose 6-phosphate (R13199, EC 5.3.1.9). Catalysed by glucose-6-phosphate isomerase: C7N77_04740.
Step 3: D-Fructose 6-phosphate <=> D-Fructose 1,6-bisphosphate. ATP + D-Fructose 6-phosphate <=> ADP + D-Fructose 1,6-bisphosphate (R00756, EC 2.7.1.11). Catalysed by 6-phosphofructokinase 1: pfkA (C7N77_13640).
Step 4: D-Fructose 1,6-bisphosphate <=> Glycerone phosphate + D-Glyceraldehyde 3-phosphate (R01068, EC 4.1.2.13). Catalysed by fructose-bisphosphate aldolase, class II: C7N77_07345.
Step 5: Glycerone phosphate <=> D-Glyceraldehyde 3-phosphate. D-Glyceraldehyde 3-phosphate <=> Glycerone phosphate (R01015, EC 5.3.1.1). Catalysed by triosephosphate isomerase (TIM): C7N77_13645, C7N77_19825.
Step 6: D-Glyceraldehyde 3-phosphate <=> 3-Phospho-D-glyceroyl phosphate. D-Glyceraldehyde 3-phosphate + Orthophosphate + NAD+ <=> 3-Phospho-D-glyceroyl phosphate + NADH + H+ (R01061, EC 1.2.1.12). Catalysed by glyceraldehyde 3-phosphate dehydrogenase (phosphorylating): gap (C7N77_00480), C7N77_20115.
Step 7: 3-Phospho-D-glyceroyl phosphate <=> 3-Phospho-D-glycerate. ATP + 3-Phospho-D-glycerate <=> ADP + 3-Phospho-D-glyceroyl phosphate (R01512, EC 2.7.2.3). Catalysed by phosphoglycerate kinase: pgk (C7N77_07340).
Step 8: 3-Phospho-D-glycerate <=> 2-Phospho-D-glycerate. 2-Phospho-D-glycerate <=> 3-Phospho-D-glycerate (R01518, EC 5.4.2.12). Catalysed by 2,3-bisphosphoglycerate-independent phosphoglycerate mutase: C7N77_03090.
Step 9: 2-Phospho-D-glycerate <=> Phosphoenolpyruvate. 2-Phospho-D-glycerate <=> Phosphoenolpyruvate + H2O (R00658, EC 4.2.1.11). Catalysed by enolase 1/2/3: C7N77_07490.
Step 10: Phosphoenolpyruvate <=> Pyruvate. ATP + Pyruvate <=> ADP + Phosphoenolpyruvate (R00200, EC 2.7.1.40). Catalysed by pyruvate kinase: C7N77_10360, pyk (C7N77_10970).

Heme biosynthesis, plants and bacteria, glutamate => heme (module M00121, complete in this genome)
Step 1: L-Glutamate <=> L-Glutamyl-tRNA(Glu). tRNA(Glu) + L-Glutamate + ATP <=> L-Glutamyl-tRNA(Glu) + Diphosphate + AMP (R05578, EC 6.1.1.17). Catalysed by glutamyl-tRNA synthetase: C7N77_20445.
Step 2: L-Glutamyl-tRNA(Glu) <=> (S)-4-Amino-5-oxopentanoate. L-Glutamyl-tRNA(Glu) + NADPH + H+ <=> (S)-4-Amino-5-oxopentanoate + tRNA(Glu) + NADP+ (R04109, EC 1.2.1.70). Catalysed by glutamyl-tRNA reductase: C7N77_19130.
Step 3: (S)-4-Amino-5-oxopentanoate <=> 5-Aminolevulinate. 5-Aminolevulinate <=> (S)-4-Amino-5-oxopentanoate (R02272, EC 5.4.3.8). Catalysed by glutamate-1-semialdehyde 2,1-aminomutase: hemL (C7N77_07860), C7N77_17145.
Step 4: 5-Aminolevulinate <=> Porphobilinogen. 2 5-Aminolevulinate <=> Porphobilinogen + 2 H2O (R00036, EC 4.2.1.24). Catalysed by porphobilinogen synthase: C7N77_04400.
Step 5: Porphobilinogen <=> Hydroxymethylbilane. 4 Porphobilinogen + H2O <=> Hydroxymethylbilane + 4 Ammonia (R00084, EC 2.5.1.61). Catalysed by hydroxymethylbilane synthase: C7N77_02285.
Step 6: Hydroxymethylbilane <=> Uroporphyrinogen III. Hydroxymethylbilane <=> Uroporphyrinogen III + H2O (R03165, EC 4.2.1.75). Catalysed by uroporphyrinogen-III synthase: C7N77_02290.
Step 7: Uroporphyrinogen III <=> Coproporphyrinogen III. Uroporphyrinogen III <=> Coproporphyrinogen III + 4 CO2 (R03197, EC 4.1.1.37). Catalysed by uroporphyrinogen decarboxylase: C7N77_07325.
Step 8: Coproporphyrinogen III <=> Protoporphyrinogen IX. Coproporphyrinogen III + Oxygen <=> Protoporphyrinogen IX + 2 CO2 + 2 H2O (R03220, EC 1.3.3.3). Catalysed by coproporphyrinogen III oxidase: C7N77_03240. Alternatively: Coproporphyrinogen III + 2 S-Adenosyl-L-methionine <=> Protoporphyrinogen IX + 2 CO2 + 2 L-Methionine + 2 5'-Deoxyadenosine (R06895, EC 1.3.98.3). Catalysed by oxygen-independent coproporphyrinogen III oxidase: hemN (C7N77_03210).
Step 9: Protoporphyrinogen IX <=> Protoporphyrin. Protoporphyrinogen IX + 3 Quinone <=> Protoporphyrin + 3 Hydroquinone (R09489, EC 1.3.5.3). Catalysed by menaquinone-dependent protoporphyrinogen oxidase: C7N77_04695.
Step 10: Protoporphyrin <=> Heme. Protoporphyrin + Fe2+ <=> Heme + 2 H+ (R00310, EC 4.98.1.1). Catalysed by protoporphyrin/coproporphyrin ferrochelatase: C7N77_16150.

Histidine biosynthesis, PRPP => histidine (module M00026, complete in this genome)
Step 1: 5-Phospho-alpha-D-ribose 1-diphosphate <=> 1-(5-Phospho-D-ribosyl)-ATP. 1-(5-Phospho-D-ribosyl)-ATP + Diphosphate <=> ATP + 5-Phospho-alpha-D-ribose 1-diphosphate (R01071, EC 2.4.2.17). Catalysed by ATP phosphoribosyltransferase: C7N77_14500.
Step 2: 1-(5-Phospho-D-ribosyl)-ATP <=> Phosphoribosyl-AMP. 1-(5-Phospho-D-ribosyl)-ATP + H2O <=> Phosphoribosyl-AMP + Diphosphate (R04035, EC 3.6.1.31). Catalysed by phosphoribosyl-AMP cyclohydrolase / phosphoribosyl-ATP pyrophosphohydrolase: C7N77_14550.
Step 3: Phosphoribosyl-AMP <=> 5-(5-Phospho-D-ribosylaminoformimino)-1-(5-phosphoribosyl)-imidazole-4-carboxamide. Phosphoribosyl-AMP + H2O <=> 5-(5-Phospho-D-ribosylaminoformimino)-1-(5-phosphoribosyl)-imidazole-4-carboxamide (R04037, EC 3.5.4.19). Catalysed by phosphoribosyl-AMP cyclohydrolase / phosphoribosyl-ATP pyrophosphohydrolase: C7N77_14550.
Step 4: 5-(5-Phospho-D-ribosylaminoformimino)-1-(5-phosphoribosyl)-imidazole-4-carboxamide <=> N-(5'-Phospho-D-1'-ribulosylformimino)-5-amino-1-(5''-phospho-D-ribosyl)-4-imidazolecarboxamide (R04640, EC 5.3.1.16). Catalysed by phosphoribosylformimino-5-aminoimidazole carboxamide ribotide isomerase: hisA (C7N77_14525).
Step 5: N-(5'-Phospho-D-1'-ribulosylformimino)-5-amino-1-(5''-phospho-D-ribosyl)-4-imidazolecarboxamide <=> D-erythro-1-(Imidazol-4-yl)glycerol 3-phosphate. N-(5'-Phospho-D-1'-ribulosylformimino)-5-amino-1-(5''-phospho-D-ribosyl)-4-imidazolecarboxamide + L-Glutamine <=> D-erythro-1-(Imidazol-4-yl)glycerol 3-phosphate + 1-(5'-Phosphoribosyl)-5-amino-4-imidazolecarboxamide + L-Glutamate (R04558, EC 4.3.2.10). Catalysed by imidazole glycerol-phosphate synthase subunit HisF: hisF (C7N77_14545); imidazole glycerol-phosphate synthase subunit HisH: hisH (C7N77_14520).
Step 6: D-erythro-1-(Imidazol-4-yl)glycerol 3-phosphate <=> 3-(Imidazol-4-yl)-2-oxopropyl phosphate. D-erythro-1-(Imidazol-4-yl)glycerol 3-phosphate <=> 3-(Imidazol-4-yl)-2-oxopropyl phosphate + H2O (R03457, EC 4.2.1.19). Catalysed by imidazoleglycerol-phosphate dehydratase / histidinol-phosphatase: C7N77_14515.
Step 7: 3-(Imidazol-4-yl)-2-oxopropyl phosphate <=> L-Histidinol phosphate. L-Histidinol phosphate + 2-Oxoglutarate <=> 3-(Imidazol-4-yl)-2-oxopropyl phosphate + L-Glutamate (R03243, EC 2.6.1.9). Catalysed by histidinol-phosphate aminotransferase: C7N77_14510.
Step 8: L-Histidinol phosphate <=> L-Histidinol. L-Histidinol phosphate + H2O <=> L-Histidinol + Orthophosphate (R03013, EC 3.1.3.15). Catalysed by imidazoleglycerol-phosphate dehydratase / histidinol-phosphatase: C7N77_14515.
Step 9: L-Histidinol <=> L-Histidinal. L-Histidinol + NAD+ <=> L-Histidinal + NADH + H+ (R03012, EC 1.1.1.23). Catalysed by histidinol dehydrogenase: hisD (C7N77_14505).
Step 10: L-Histidinal <=> L-Histidine. L-Histidinal + H2O + NAD+ <=> L-Histidine + NADH + H+ (R01163, EC 1.1.1.23). Catalysed by histidinol dehydrogenase: hisD.

KDO2-lipid A biosynthesis, Raetz pathway, LpxL-LpxM type (module M00060, complete in this genome)
Step 1: UDP-N-acetyl-alpha-D-glucosamine <=> UDP-3-O-(3-hydroxytetradecanoyl)-N-acetylglucosamine. (3R)-3-Hydroxytetradecanoyl-[acyl-carrier protein] + UDP-N-acetyl-alpha-D-glucosamine <=> Acyl-carrier protein + UDP-3-O-(3-hydroxytetradecanoyl)-N-acetylglucosamine (R04567, EC 2.3.1.129). Catalysed by UDP-N-acetylglucosamine acyltransferase: C7N77_09300.
Step 2: UDP-3-O-(3-hydroxytetradecanoyl)-N-acetylglucosamine <=> UDP-3-O-(3-hydroxytetradecanoyl)-D-glucosamine. UDP-3-O-(3-hydroxytetradecanoyl)-N-acetylglucosamine + H2O <=> UDP-3-O-(3-hydroxytetradecanoyl)-D-glucosamine + Acetate (R04587, EC 3.5.1.108). Catalysed by UDP-3-O-[3-hydroxymyristoyl] N-acetylglucosamine deacetylase: lpxC (C7N77_06355).
Step 3: UDP-3-O-(3-hydroxytetradecanoyl)-D-glucosamine <=> UDP-2,3-bis(3-hydroxytetradecanoyl)glucosamine. UDP-3-O-(3-hydroxytetradecanoyl)-D-glucosamine + (3R)-3-Hydroxytetradecanoyl-[acyl-carrier protein] <=> UDP-2,3-bis(3-hydroxytetradecanoyl)glucosamine + Acyl-carrier protein (R04550, EC 2.3.1.191). Catalysed by UDP-3-O-[3-hydroxymyristoyl] glucosamine N-acyltransferase: lpxD (C7N77_09290).
Step 4: UDP-2,3-bis(3-hydroxytetradecanoyl)glucosamine <=> Lipid X. UDP-2,3-bis(3-hydroxytetradecanoyl)glucosamine + H2O <=> UMP + Lipid X (R04549, EC 3.6.1.54). Catalysed by UDP-2,3-diacylglucosamine hydrolase: lpxH (C7N77_11720).
Step 5: UDP-2,3-bis(3-hydroxytetradecanoyl)glucosamine + Lipid X <=> Lipid A disaccharide. UDP-2,3-bis(3-hydroxytetradecanoyl)glucosamine + Lipid X <=> UDP + Lipid A disaccharide (R04606, EC 2.4.1.182). Catalysed by lipid-A-disaccharide synthase: C7N77_09305.
Step 6: Lipid A disaccharide <=> 2,3,2'3'-Tetrakis(3-hydroxytetradecanoyl)-D-glucosaminyl-1,6-beta-D-glucosamine 1,4'-bisphosphate. ATP + Lipid A disaccharide <=> ADP + 2,3,2'3'-Tetrakis(3-hydroxytetradecanoyl)-D-glucosaminyl-1,6-beta-D-glucosamine 1,4'-bisphosphate (R04657, EC 2.7.1.130). Catalysed by tetraacyldisaccharide 4'-kinase: C7N77_11550.
Step 7: 2,3,2'3'-Tetrakis(3-hydroxytetradecanoyl)-D-glucosaminyl-1,6-beta-D-glucosamine 1,4'-bisphosphate <=> 3-Deoxy-D-manno-octulosonyl-lipid IV(A). 2,3,2'3'-Tetrakis(3-hydroxytetradecanoyl)-D-glucosaminyl-1,6-beta-D-glucosamine 1,4'-bisphosphate + CMP-3-deoxy-D-manno-octulosonate <=> 3-Deoxy-D-manno-octulosonyl-lipid IV(A) + CMP (R04658, EC 2.4.99.12). Catalysed by 3-deoxy-D-manno-octulosonic-acid transferase: C7N77_04825.
Step 8: 3-Deoxy-D-manno-octulosonyl-lipid IV(A) <=> KDO2-lipid IVA. 3-Deoxy-D-manno-octulosonyl-lipid IV(A) + CMP-3-deoxy-D-manno-octulosonate <=> KDO2-lipid IVA + CMP (R05074, EC 2.4.99.13). Catalysed by 3-deoxy-D-manno-octulosonic-acid transferase: C7N77_04825.
Step 9: KDO2-lipid IVA <=> Lauroyl-KDO2-lipid IV(A). Dodecanoyl-[acyl-carrier protein] + KDO2-lipid IVA <=> Lauroyl-KDO2-lipid IV(A) + Acyl-carrier protein (R05146, EC 2.3.1.241). Catalysed by Kdo2-lipid IVA lauroyltransferase/acyltransferase: C7N77_01915.
Step 10: Lauroyl-KDO2-lipid IV(A) <=> KDO2-lipid A. Tetradecanoyl-[acp] + Lauroyl-KDO2-lipid IV(A) <=> KDO2-lipid A + Acyl-carrier protein (R05075, EC 2.3.1.243). Catalysed by lauroyl-Kdo2-lipid IVA myristoyltransferase: C7N77_14920, msbB (C7N77_14925).

Lysine biosynthesis, succinyl-DAP pathway, aspartate => lysine (module M00016, complete in this genome)
Step 1: L-Aspartate <=> 4-Phospho-L-aspartate. ATP + L-Aspartate <=> ADP + 4-Phospho-L-aspartate (R00480, EC 2.7.2.4). Catalysed by aspartate kinase: C7N77_01635, C7N77_16430; bifunctional aspartokinase / homoserine dehydrogenase 1: C7N77_10235; bifunctional aspartokinase / homoserine dehydrogenase 2: C7N77_07095.
Step 2: 4-Phospho-L-aspartate <=> L-Aspartate 4-semialdehyde. L-Aspartate 4-semialdehyde + Orthophosphate + NADP+ <=> 4-Phospho-L-aspartate + NADPH + H+ (R02291, EC 1.2.1.11). Catalysed by aspartate-semialdehyde dehydrogenase: C7N77_12120, asd (C7N77_15630).
Step 3: L-Aspartate 4-semialdehyde <=> (2S,4S)-4-Hydroxy-2,3,4,5-tetrahydrodipicolinate. L-Aspartate 4-semialdehyde + Pyruvate <=> (2S,4S)-4-Hydroxy-2,3,4,5-tetrahydrodipicolinate + H2O (R10147, EC 4.3.3.7). Catalysed by 4-hydroxy-tetrahydrodipicolinate synthase: C7N77_06820, C7N77_08035.
Step 4: (2S,4S)-4-Hydroxy-2,3,4,5-tetrahydrodipicolinate <=> 2,3,4,5-Tetrahydrodipicolinate. 2,3,4,5-Tetrahydrodipicolinate + NAD+ + H2O <=> (2S,4S)-4-Hydroxy-2,3,4,5-tetrahydrodipicolinate + NADH + H+ (R04198, EC 1.17.1.8). Catalysed by 4-hydroxy-tetrahydrodipicolinate reductase: C7N77_11900. Alternatively: 2,3,4,5-Tetrahydrodipicolinate + NADP+ + H2O <=> (2S,4S)-4-Hydroxy-2,3,4,5-tetrahydrodipicolinate + NADPH + H+ (R04199, EC 1.17.1.8). Catalysed by 4-hydroxy-tetrahydrodipicolinate reductase: C7N77_11900.
Step 5: 2,3,4,5-Tetrahydrodipicolinate <=> N-Succinyl-2-L-amino-6-oxoheptanedioate. Succinyl-CoA + 2,3,4,5-Tetrahydrodipicolinate + H2O <=> CoA + N-Succinyl-2-L-amino-6-oxoheptanedioate (R04365, EC 2.3.1.117). Catalysed by 2,3,4,5-tetrahydropyridine-2,6-dicarboxylate N-succinyltransferase: dapD (C7N77_09225).
Step 6: N-Succinyl-2-L-amino-6-oxoheptanedioate <=> N-Succinyl-LL-2,6-diaminoheptanedioate. N-Succinyl-LL-2,6-diaminoheptanedioate + 2-Oxoglutarate <=> N-Succinyl-2-L-amino-6-oxoheptanedioate + L-Glutamate (R04475, EC 2.6.1.17). Catalysed by acetylornithine/N-succinyldiaminopimelate aminotransferase: C7N77_19275.
Step 7: N-Succinyl-LL-2,6-diaminoheptanedioate <=> LL-2,6-Diaminoheptanedioate. N-Succinyl-LL-2,6-diaminoheptanedioate + H2O <=> Succinate + LL-2,6-Diaminoheptanedioate (R02734, EC 3.5.1.18). Catalysed by succinyl-diaminopimelate desuccinylase: dapE (C7N77_18475).
Step 8: LL-2,6-Diaminoheptanedioate <=> meso-2,6-Diaminoheptanedioate (R02735, EC 5.1.1.7). Catalysed by diaminopimelate epimerase: C7N77_02255.
Step 9: meso-2,6-Diaminoheptanedioate <=> L-Lysine. meso-2,6-Diaminoheptanedioate <=> L-Lysine + CO2 (R00451, EC 4.1.1.20). Catalysed by diaminopimelate decarboxylase: lysA (C7N77_02260).

Methionine biosynthesis, aspartate => homoserine => methionine (module M00017, complete in this genome)
Step 1: L-Aspartate <=> 4-Phospho-L-aspartate. Reaction R00480 (C7N77_01635, C7N77_16430, C7N77_10235, C7N77_07095), as in step 1 of module M00016.
Step 2: 4-Phospho-L-aspartate <=> L-Aspartate 4-semialdehyde. Reaction R02291 (C7N77_12120, asd), as in step 2 of module M00016.
Step 3: L-Aspartate 4-semialdehyde <=> L-Homoserine. L-Homoserine + NAD+ <=> L-Aspartate 4-semialdehyde + NADH + H+ (R01773, EC 1.1.1.3). Catalysed by bifunctional aspartokinase / homoserine dehydrogenase 1: C7N77_10235; bifunctional aspartokinase / homoserine dehydrogenase 2: C7N77_07095. Alternatively: L-Homoserine + NADP+ <=> L-Aspartate 4-semialdehyde + NADPH + H+ (R01775, EC 1.1.1.3). Catalysed by bifunctional aspartokinase / homoserine dehydrogenase 1: C7N77_10235; bifunctional aspartokinase / homoserine dehydrogenase 2: C7N77_07095.
Step 4: L-Homoserine <=> O-Succinyl-L-homoserine. Succinyl-CoA + L-Homoserine <=> CoA + O-Succinyl-L-homoserine (R01777, EC 2.3.1.46). Catalysed by homoserine O-succinyltransferase/O-acetyltransferase: C7N77_02190.
Step 5: O-Succinyl-L-homoserine <=> L-Cystathionine. O-Succinyl-L-homoserine + L-Cysteine <=> L-Cystathionine + Succinate (R03260, EC 2.5.1.48). Catalysed by cystathionine gamma-synthase: metB (C7N77_07090).
Step 6: From the product of step 3: L-Homoserine <=> O-Phospho-L-homoserine. ATP + L-Homoserine <=> ADP + O-Phospho-L-homoserine (R01771, EC 2.7.1.39). Catalysed by homoserine kinase: C7N77_10240.
Step 7: O-Phospho-L-homoserine <=> L-Cystathionine. Reaction R13363. No gene is listed for this step.
Step 8: L-Cystathionine <=> L-Homocysteine. L-Cystathionine + H2O <=> L-Homocysteine + Ammonia + Pyruvate (R01286, EC 4.4.1.13). Catalysed by cysteine-S-conjugate beta-lyase: C7N77_18940.
Step 9: L-Homocysteine <=> L-Methionine. 5-Methyltetrahydrofolate + L-Homocysteine <=> Tetrahydrofolate + L-Methionine (R00946, EC 2.1.1.13). Catalysed by 5-methyltetrahydrofolate--homocysteine methyltransferase: C7N77_02445. Alternatively: 5-Methyltetrahydropteroyltri-L-glutamate + L-Homocysteine <=> Tetrahydropteroyltri-L-glutamate + L-Methionine (R04405, EC 2.1.1.14). Catalysed by 5-methyltetrahydropteroyltriglutamate--homocysteine methyltransferase: C7N77_13135.

Riboflavin biosynthesis, plants and bacteria, GTP => riboflavin/FMN/FAD (module M00125, complete in this genome)
Step 1: GTP <=> 2,5-Diamino-6-(5-phospho-D-ribosylamino)pyrimidin-4(3H)-one. GTP + 4 H2O <=> Formate + 2,5-Diamino-6-(5-phospho-D-ribosylamino)pyrimidin-4(3H)-one + 2 Orthophosphate (R00425, EC 3.5.4.25). Catalysed by GTP cyclohydrolase II: ribA (C7N77_12960); 3,4-dihydroxy 2-butanone 4-phosphate synthase / GTP cyclohydrolase II: ribB (C7N77_19960).
Step 2: 2,5-Diamino-6-(5-phospho-D-ribosylamino)pyrimidin-4(3H)-one <=> 5-Amino-6-(5'-phosphoribosylamino)uracil. 2,5-Diamino-6-(5-phospho-D-ribosylamino)pyrimidin-4(3H)-one + H2O <=> 5-Amino-6-(5'-phosphoribosylamino)uracil + Ammonia (R03459, EC 3.5.4.26). Catalysed by diaminohydroxyphosphoribosylaminopyrimidine deaminase / 5-amino-6-(5-phosphoribosylamino)uracil reductase: C7N77_19970.
Step 3: 5-Amino-6-(5'-phosphoribosylamino)uracil <=> 5-Amino-6-(5'-phospho-D-ribitylamino)uracil. 5-Amino-6-(5'-phospho-D-ribitylamino)uracil + NADP+ <=> 5-Amino-6-(5'-phosphoribosylamino)uracil + NADPH + H+ (R03458, EC 1.1.1.193). Catalysed by diaminohydroxyphosphoribosylaminopyrimidine deaminase / 5-amino-6-(5-phosphoribosylamino)uracil reductase: C7N77_19970.
Step 4: 5-Amino-6-(5'-phospho-D-ribitylamino)uracil <=> 5-Amino-6-(1-D-ribitylamino)uracil. 5-Amino-6-(5'-phospho-D-ribitylamino)uracil + H2O <=> 5-Amino-6-(1-D-ribitylamino)uracil + Orthophosphate (R07280, EC 3.1.3.104). Catalysed by FMN hydrolase / 5-amino-6-(5-phospho-D-ribitylamino)uracil phosphatase: C7N77_02240.
Step 5: New starting compound: D-Ribulose 5-phosphate <=> L-3,4-Dihydroxybutan-2-one 4-phosphate. D-Ribulose 5-phosphate <=> L-3,4-Dihydroxybutan-2-one 4-phosphate + Formate (R07281, EC 4.1.99.12). Catalysed by 3,4-dihydroxy 2-butanone 4-phosphate synthase: ribB (C7N77_09885); 3,4-dihydroxy 2-butanone 4-phosphate synthase / GTP cyclohydrolase II: ribB.
Step 6: 5-Amino-6-(1-D-ribitylamino)uracil + L-3,4-Dihydroxybutan-2-one 4-phosphate <=> 6,7-Dimethyl-8-(D-ribityl)lumazine. 5-Amino-6-(1-D-ribitylamino)uracil + L-3,4-Dihydroxybutan-2-one 4-phosphate <=> 6,7-Dimethyl-8-(D-ribityl)lumazine + 2 H2O + Orthophosphate (R04457, EC 2.5.1.78). Catalysed by 6,7-dimethyl-8-ribityllumazine synthase: C7N77_19955.
Step 7: 6,7-Dimethyl-8-(D-ribityl)lumazine <=> Riboflavin. 2 6,7-Dimethyl-8-(D-ribityl)lumazine <=> Riboflavin + 5-Amino-6-(1-D-ribitylamino)uracil (R00066, EC 2.5.1.9). Catalysed by riboflavin synthase: C7N77_14855, C7N77_19965.
Step 8: Riboflavin <=> FMN. ATP + Riboflavin <=> ADP + FMN (R00549, EC 2.7.1.26). Catalysed by riboflavin kinase / FMN adenylyltransferase: C7N77_01110.
Step 9: FMN <=> FAD. ATP + FMN <=> Diphosphate + FAD (R00161, EC 2.7.7.2). Catalysed by riboflavin kinase / FMN adenylyltransferase: C7N77_01110.

Leucine degradation, leucine => acetoacetate + acetyl-CoA (module M00036, complete in this genome)
Step 1: L-Leucine <=> 4-Methyl-2-oxopentanoate. L-Leucine + 2-Oxoglutarate <=> 4-Methyl-2-oxopentanoate + L-Glutamate (R01090, EC 2.6.1.42). Catalysed by branched-chain amino acid aminotransferase: C7N77_04935.
Step 2: 4-Methyl-2-oxopentanoate + Enzyme N6-(lipoyl)lysine => [Dihydrolipoyllysine-residue (2-methylpropanoyl)transferase] S-(3-methylbutanoyl)dihydrolipoyllysine. 4-Methyl-2-oxopentanoate + Thiamin diphosphate <=> 3-Methyl-1-hydroxybutyl-ThPP + CO2 (R07601, EC 1.2.4.4). Catalysed by 2-oxoisovalerate dehydrogenase E1 component subunit alpha: pdhA (C7N77_11110); 2-oxoisovalerate dehydrogenase E1 component subunit beta: C7N77_11115. Then: 3-Methyl-1-hydroxybutyl-ThPP + Enzyme N6-(lipoyl)lysine <=> [Dihydrolipoyllysine-residue (2-methylpropanoyl)transferase] S-(3-methylbutanoyl)dihydrolipoyllysine + Thiamin diphosphate (R07602, EC 1.2.4.4). Catalysed by 2-oxoisovalerate dehydrogenase E1 component subunit alpha: pdhA; 2-oxoisovalerate dehydrogenase E1 component subunit beta: C7N77_11115.
Step 3: [Dihydrolipoyllysine-residue (2-methylpropanoyl)transferase] S-(3-methylbutanoyl)dihydrolipoyllysine <=> 3-Methylbutanoyl-CoA + Enzyme N6-(dihydrolipoyl)lysine. 3-Methylbutanoyl-CoA + Enzyme N6-(dihydrolipoyl)lysine <=> CoA + [Dihydrolipoyllysine-residue (2-methylpropanoyl)transferase] S-(3-methylbutanoyl)dihydrolipoyllysine (R04097, EC 2.3.1.168). Catalysed by 2-oxoisovalerate dehydrogenase E2 component (dihydrolipoyl transacylase): C7N77_11120.
Step 4: Enzyme N6-(dihydrolipoyl)lysine <=> Enzyme N6-(lipoyl)lysine. Reaction R07618 (lpdA), as in step 6 of module M00009.
Step 5: From the product of step 3: 3-Methylbutanoyl-CoA <=> 3-Methylcrotonyl-CoA. 3-Methylbutanoyl-CoA + FAD <=> 3-Methylcrotonyl-CoA + FADH2 (R04095, EC 1.3.8.4). Catalysed by isovaleryl-CoA dehydrogenase: C7N77_15170.
Step 6: 3-Methylcrotonyl-CoA <=> 3-Methylglutaconyl-CoA. ATP + 3-Methylcrotonyl-CoA + HCO3- <=> ADP + Orthophosphate + 3-Methylglutaconyl-CoA (R04138, EC 6.4.1.4). Catalysed by 3-methylcrotonyl-CoA carboxylase alpha subunit: C7N77_15185; 3-methylcrotonyl-CoA carboxylase beta subunit: C7N77_15175.
Step 7: 3-Methylglutaconyl-CoA <=> (S)-3-Hydroxy-3-methylglutaryl-CoA. (S)-3-Hydroxy-3-methylglutaryl-CoA <=> 3-Methylglutaconyl-CoA + H2O (R02085, EC 4.2.1.18). Catalysed by methylglutaconyl-CoA hydratase: C7N77_15180.
Step 8: (S)-3-Hydroxy-3-methylglutaryl-CoA <=> Acetoacetate. (S)-3-Hydroxy-3-methylglutaryl-CoA <=> Acetyl-CoA + Acetoacetate (R01360, EC 4.1.3.4). Catalysed by hydroxymethylglutaryl-CoA lyase: C7N77_15190.

Thiamine biosynthesis, prokaryotes, AIR (+ DXP/tyrosine) => TMP/TPP (module M00127, complete in this genome)
Step 1: Sulfur-carrier protein <=> Adenylyl-[sulfur-carrier protein]. Sulfur-carrier protein + ATP <=> Adenylyl-[sulfur-carrier protein] + Diphosphate (R07459, EC 2.7.7.73). Catalysed by sulfur carrier protein ThiS adenylyltransferase: C7N77_02395.
Step 2: Adenylyl-[sulfur-carrier protein] <=> Thiocarboxy-[sulfur-carrier protein]. [Enzyme]-S-sulfanylcysteine + Adenylyl-[sulfur-carrier protein] + Reduced acceptor <=> AMP + Thiocarboxy-[sulfur-carrier protein] + [Enzyme]-cysteine + Acceptor (R07461, EC 2.8.1.4). Catalysed by tRNA uracil 4-sulfurtransferase: C7N77_17215.
Step 3: New starting compound: L-Tyrosine <=> Iminoglycine. L-Tyrosine + S-Adenosyl-L-methionine + Reduced acceptor <=> Iminoglycine + 4-Cresol + 5'-Deoxyadenosine + L-Methionine + Acceptor (R10246, EC 4.1.99.19). Catalysed by 2-iminoacetate synthase: C7N77_02380.
Step 4: 1-Deoxy-D-xylulose 5-phosphate + Iminoglycine + Thiocarboxy-[sulfur-carrier protein] <=> 2-[(2R,5Z)-2-Carboxy-4-methylthiazol-5(2H)-ylidene]ethyl phosphate. 1-Deoxy-D-xylulose 5-phosphate + Iminoglycine + Thiocarboxy-[sulfur-carrier protein] <=> 2-[(2R,5Z)-2-Carboxy-4-methylthiazol-5(2H)-ylidene]ethyl phosphate + Sulfur-carrier protein + 2 H2O (R10247, EC 2.8.1.10). Catalysed by thiazole synthase: C7N77_02385.
Step 5: 2-[(2R,5Z)-2-Carboxy-4-methylthiazol-5(2H)-ylidene]ethyl phosphate <=> 2-(2-Carboxy-4-methylthiazol-5-yl)ethyl phosphate. Reaction R09977. No gene is listed for this step.
Step 6: New starting compound: Aminoimidazole ribotide <=> 4-Amino-2-methyl-5-(phosphooxymethyl)pyrimidine. Aminoimidazole ribotide + S-Adenosyl-L-methionine <=> 4-Amino-2-methyl-5-(phosphooxymethyl)pyrimidine + 5'-Deoxyadenosine + L-Methionine + Formate + CO (R03472, EC 4.1.99.17). Catalysed by phosphomethylpyrimidine synthase: C7N77_02405.
Step 7: 4-Amino-2-methyl-5-(phosphooxymethyl)pyrimidine <=> 4-Amino-5-hydroxymethyl-2-methylpyrimidine diphosphate. ATP + 4-Amino-2-methyl-5-(phosphooxymethyl)pyrimidine <=> ADP + 4-Amino-5-hydroxymethyl-2-methylpyrimidine diphosphate (R04509, EC 2.7.4.7). Catalysed by hydroxymethylpyrimidine kinase / phosphomethylpyrimidine kinase / thiamine-phosphate diphosphorylase: C7N77_02400.
Step 8: 4-Amino-5-hydroxymethyl-2-methylpyrimidine diphosphate + 2-(2-Carboxy-4-methylthiazol-5-yl)ethyl phosphate <=> Thiamin monophosphate. 4-Amino-5-hydroxymethyl-2-methylpyrimidine diphosphate + 2-(2-Carboxy-4-methylthiazol-5-yl)ethyl phosphate <=> Thiamin monophosphate + Diphosphate + CO2 (R10712, EC 2.5.1.3). Catalysed by hydroxymethylpyrimidine kinase / phosphomethylpyrimidine kinase / thiamine-phosphate diphosphorylase: C7N77_02400.
Step 9: Thiamin monophosphate <=> Thiamin diphosphate. ATP + Thiamin monophosphate <=> ADP + Thiamin diphosphate (R00617, EC 2.7.4.16). Catalysed by thiamine-monophosphate kinase: C7N77_19945.

Deoxyribonucleotide biosynthesis, ADP/GDP/CDP/UDP => dATP/dGTP/dCTP/dUTP (module M00053, complete in this genome)
Step 1: ADP <=> dADP. dADP + Thioredoxin disulfide + H2O <=> Thioredoxin + ADP (R02017, EC 1.17.4.1). Catalysed by ribonucleoside-diphosphate reductase alpha chain: C7N77_07905, C7N77_13835; ribonucleoside-diphosphate reductase beta chain: C7N77_13830.
Step 2: dADP <=> dATP. ATP + dADP <=> ADP + dATP (R01137, EC 2.7.4.6). Catalysed by nucleoside-diphosphate kinase: C7N77_12710.
Step 3: New starting compound: GDP <=> dGDP. dGDP + Thioredoxin disulfide + H2O <=> GDP + Thioredoxin (R02019, EC 1.17.4.1). Catalysed by ribonucleoside-diphosphate reductase alpha chain: C7N77_07905, C7N77_13835; ribonucleoside-diphosphate reductase beta chain: C7N77_13830.
Step 4: dGDP <=> dGTP. ATP + dGDP <=> ADP + dGTP (R01857, EC 2.7.4.6). Catalysed by nucleoside-diphosphate kinase: C7N77_12710.
Step 5: New starting compound: CDP <=> dCDP. dCDP + Thioredoxin disulfide + H2O <=> Thioredoxin + CDP (R02024, EC 1.17.4.1). Catalysed by ribonucleoside-diphosphate reductase alpha chain: C7N77_07905, C7N77_13835; ribonucleoside-diphosphate reductase beta chain: C7N77_13830.
Step 6: dCDP <=> dCTP. ATP + dCDP <=> ADP + dCTP (R02326, EC 2.7.4.6). Catalysed by nucleoside-diphosphate kinase: C7N77_12710.
Step 7: New starting compound: UDP <=> dUDP. dUDP + Thioredoxin disulfide + H2O <=> Thioredoxin + UDP (R02018, EC 1.17.4.1). Catalysed by ribonucleoside-diphosphate reductase alpha chain: C7N77_07905, C7N77_13835; ribonucleoside-diphosphate reductase beta chain: C7N77_13830.
Step 8: dUDP <=> dUTP. ATP + dUDP <=> ADP + dUTP (R02331, EC 2.7.4.6). Catalysed by nucleoside-diphosphate kinase: C7N77_12710.

Gluconeogenesis, oxaloacetate => fructose-6P (module M00003, complete in this genome)
Step 1: Oxaloacetate <=> Phosphoenolpyruvate. ATP + Oxaloacetate <=> ADP + Phosphoenolpyruvate + CO2 (R00341, EC 4.1.1.49). Catalysed by phosphoenolpyruvate carboxykinase (ATP): pckA (C7N77_06935).
Step 2: Phosphoenolpyruvate <=> 2-Phospho-D-glycerate. Reaction R00658 (C7N77_07490), as in step 9 of module M00001.
Step 3: 2-Phospho-D-glycerate <=> 3-Phospho-D-glycerate. Reaction R01518 (C7N77_03090), as in step 8 of module M00001.
Step 4: 3-Phospho-D-glycerate <=> 3-Phospho-D-glyceroyl phosphate. Reaction R01512 (pgk), as in step 7 of module M00001.
Step 5: 3-Phospho-D-glyceroyl phosphate <=> D-Glyceraldehyde 3-phosphate. Reaction R01061 (gap, C7N77_20115), as in step 6 of module M00001.
Step 6: D-Glyceraldehyde 3-phosphate <=> Glycerone phosphate. Reaction R01015 (C7N77_13645, C7N77_19825), as in step 5 of module M00001.
Step 7: Glycerone phosphate + D-Glyceraldehyde 3-phosphate <=> D-Fructose 1,6-bisphosphate. Reaction R01068 (C7N77_07345), as in step 4 of module M00001.
Step 8: D-Fructose 1,6-bisphosphate <=> D-Fructose 6-phosphate. D-Fructose 1,6-bisphosphate + H2O <=> D-Fructose 6-phosphate + Orthophosphate (R00762, EC 3.1.3.11). Catalysed by fructose-1,6-bisphosphatase II: glpX (C7N77_02310); fructose-1,6-bisphosphatase I: C7N77_15325.

Siroheme biosynthesis, glutamyl-tRNA => siroheme (module M00846, complete in this genome)
Step 1: L-Glutamyl-tRNA(Glu) <=> (S)-4-Amino-5-oxopentanoate. Reaction R04109 (C7N77_19130), as in step 2 of module M00121.
Step 2: (S)-4-Amino-5-oxopentanoate <=> 5-Aminolevulinate. Reaction R02272 (hemL, C7N77_17145), as in step 3 of module M00121.
Step 3: 5-Aminolevulinate <=> Porphobilinogen. Reaction R00036 (C7N77_04400), as in step 4 of module M00121.
Step 4: Porphobilinogen <=> Hydroxymethylbilane. Reaction R00084 (C7N77_02285), as in step 5 of module M00121.
Step 5: Hydroxymethylbilane <=> Uroporphyrinogen III. Reaction R03165 (C7N77_02290), as in step 6 of module M00121.
Step 6: Uroporphyrinogen III <=> Precorrin 2. 2 S-Adenosyl-L-methionine + Uroporphyrinogen III <=> 2 S-Adenosyl-L-homocysteine + Precorrin 2 (R03194, EC 2.1.1.107). Catalysed by uroporphyrin-III C-methyltransferase / precorrin-2 dehydrogenase / sirohydrochlorin ferrochelatase: cobA (C7N77_05140), cobA (C7N77_07650); uroporphyrin-III C-methyltransferase: cobA (C7N77_20270); uroporphyrin-III C-methyltransferase: C7N77_02295.
Step 7: Precorrin 2 <=> Sirohydrochlorin. Precorrin 2 + NAD+ <=> Sirohydrochlorin + NADH + H+ (R03947, EC 1.3.1.76). Catalysed by uroporphyrin-III C-methyltransferase / precorrin-2 dehydrogenase / sirohydrochlorin ferrochelatase: cobA.
Step 8: Sirohydrochlorin <=> Siroheme. Siroheme + 2 H+ <=> Fe2+ + Sirohydrochlorin (R02864, EC 4.99.1.4). Catalysed by uroporphyrin-III C-methyltransferase / precorrin-2 dehydrogenase / sirohydrochlorin ferrochelatase: cobA.

Methylcitrate cycle (module M00982, complete in this genome)
Step 1: Oxaloacetate + Propanoyl-CoA <=> 2-Methylcitrate. 2-Methylcitrate + CoA <=> Propanoyl-CoA + Oxaloacetate + H2O (R00931, EC 2.3.3.5). Catalysed by 2-methylcitrate synthase: C7N77_12235.
Step 2: 2-Methylcitrate <=> 2-Methyl-trans-aconitate. 2-Methylcitrate <=> 2-Methyl-trans-aconitate + H2O (R11263, EC 4.2.1.117). Catalysed by 2-methylcitrate dehydratase (2-methyl-trans-aconitate forming): acnD (C7N77_12230).
Step 3: 2-Methyl-trans-aconitate <=> (Z)-But-2-ene-1,2,3-tricarboxylate (R11264, EC 5.3.3.-). Catalysed by 2-methylaconitate isomerase: prpF (C7N77_12225).
Step 4: (Z)-But-2-ene-1,2,3-tricarboxylate <=> (2S,3R)-3-Hydroxybutane-1,2,3-tricarboxylate. (2S,3R)-3-Hydroxybutane-1,2,3-tricarboxylate <=> (Z)-But-2-ene-1,2,3-tricarboxylate + H2O (R04425, EC 4.2.1.99). Catalysed by aconitate hydratase 2 / 2-methylisocitrate dehydratase: acnB.
Step 5: (2S,3R)-3-Hydroxybutane-1,2,3-tricarboxylate <=> Succinate. (2S,3R)-3-Hydroxybutane-1,2,3-tricarboxylate <=> Pyruvate + Succinate (R00409, EC 4.1.3.30). Catalysed by isocitrate/methylisocitrate lyase: C7N77_11340; methylisocitrate lyase: C7N77_12240.
Step 6: Succinate <=> Fumarate. Reaction R02164 (C7N77_15730, sdhB, C7N77_15740, sdhD, C7N77_19430, C7N77_19435, C7N77_19440, C7N77_19445), as in step 8 of module M00009.
Step 7: Fumarate <=> (S)-Malate. Reaction R01082 (C7N77_13390, fumC), as in step 9 of module M00009.
Step 8: (S)-Malate <=> Oxaloacetate. Reaction R00342 (C7N77_01225), as in step 10 of module M00009.

Shikimate pathway, phosphoenolpyruvate + erythrose-4P => chorismate (module M00022, complete in this genome)
Step 1: Phosphoenolpyruvate + D-Erythrose 4-phosphate <=> 2-Dehydro-3-deoxy-D-arabino-heptonate 7-phosphate. Phosphoenolpyruvate + D-Erythrose 4-phosphate + H2O <=> 2-Dehydro-3-deoxy-D-arabino-heptonate 7-phosphate + Orthophosphate (R01826, EC 2.5.1.54). Catalysed by 3-deoxy-7-phosphoheptulonate synthase: C7N77_10510, C7N77_11865, C7N77_15985.
Step 2: 2-Dehydro-3-deoxy-D-arabino-heptonate 7-phosphate <=> 3-Dehydroquinate. 2-Dehydro-3-deoxy-D-arabino-heptonate 7-phosphate <=> 3-Dehydroquinate + Orthophosphate (R03083, EC 4.2.3.4). Catalysed by 3-dehydroquinate synthase: C7N77_19315.
Step 3: 3-Dehydroquinate <=> 3-Dehydroshikimate. 3-Dehydroquinate <=> 3-Dehydroshikimate + H2O (R03084, EC 4.2.1.10). Catalysed by 3-dehydroquinate dehydratase II: aroQ (C7N77_20040).
Step 4: 3-Dehydroshikimate <=> Shikimate. Shikimate + NADP+ <=> 3-Dehydroshikimate + NADPH + H+ (R02413, EC 1.1.1.25). Catalysed by shikimate dehydrogenase: C7N77_03235.
Step 5: Shikimate <=> Shikimate 3-phosphate. ATP + Shikimate <=> ADP + Shikimate 3-phosphate (R02412, EC 2.7.1.71). Catalysed by shikimate kinase: C7N77_19320.
Step 6: Shikimate 3-phosphate <=> 5-O-(1-Carboxyvinyl)-3-phosphoshikimate. Phosphoenolpyruvate + Shikimate 3-phosphate <=> Orthophosphate + 5-O-(1-Carboxyvinyl)-3-phosphoshikimate (R03460, EC 2.5.1.19). Catalysed by 3-phosphoshikimate 1-carboxyvinyltransferase: aroA (C7N77_15990).
